One subsystem of 392828.3 (emmamglass/ProbioticsAndWomensHealth), a genome-scale metabolic model of Actinomadura chibensis: 17 reactions and 34 genes.
The model file names no subsystems; reactions are grouped by the subsystem or pathway that their identifiers have in BiGG, VMH, KEGG or MetaCyc, so a group may be only a fragment of its pathway.
The model names genes by KEGG entries, such as ntp:CRH09_29555. These are probably homologs, not this organism's own genes.

1. Nitrile aminohydrolase, EC 3.5.5.1
   Cyanobenzene + 2 H2O ⇌ Benzoate + NH3  (cytosol)
   Genes: ntp:CRH09_29555 or gms:SOIL9_79060

2. Nitrobenzene 1,2-Dioxygenase, EC 1.14.-.-
   Nitrobenzol + O2 + 2 H+ ⇌ Catechol + Nitrite  (cytosol)
   Genes: actw:F7P10_31715

3. Anthranilate,Nadh:Oxygen Oxidoreductase (1,2-Hydroxylating, Deaminating, Decarboxylating), EC 1.14.12.1
   Anthranilate + NADH + O2 + 3 H+ → NAD + CO2 + NH3 + Catechol  (cytosol)
   Genes: nfr:ERS450000_00309

4. Anthranilate,Nadph:Oxygen Oxidoreductase (1,2-Hydroxylating, Deaminating, Decarboxylating), EC 1.14.12.1
   NADPH + O2 + 3 H+ + Anthranilate → NADP + CO2 + NH3 + Catechol  (cytosol)
   Genes: nfr:ERS450000_00309

5. (S)-2-Hydroxy-2-Phenylacetate:Acceptor 2-Oxidoreductase, EC 1.1.99.31
   (S)-Mandelate + FMN ⇌ Benzoylformate + FMNH2  (cytosol)
   Genes: rub:GBA63_02205 or bhm:D558_0941

6. Benzoylformate Carboxy-Lyase (Benzaldehyde-Forming), EC 4.1.1.7
   Benzoylformate + H+ → Benzaldehyde + CO2  (cytosol)
   Genes: svl:Strvi_5038 or pfla:Pflav_008010

7. Acylamide aminohydrolase, EC 3.5.1.4
   Benzamide + H2O → NH3 + Benzoate  (cytosol)
   Genes: mvq:MYVA_1393 or mft:XA26_16960 or lagg:B0E33_10030 or cwo:Cwoe_3880 or psee:FRP1_29385 or svl:Strvi_6178 or actw:F7P10_34750 or ntp:CRH09_23810 or amyc:CU254_20700 or actw:F7P10_08555 or sesp:BN6_10760 or vei:Veis_0353 or bsd:BLASA_1529

8. 4-Hydroxybenzoylformate carboxy-lyase, EC 4.1.1.7
   4-Hydroxybenzoylformate + H+ → p-Hydroxybenzaldehyde + CO2  (cytosol)
   Genes: svl:Strvi_5038 or pfla:Pflav_008010

9. Benzoyl phosphate phosphohydrolase, EC 3.6.1.7
   Benzoyl phosphate + H2O → Phosphate + H+ + Benzoate  (cytosol)
   Genes: actw:F7P10_33785 or pecq:AD017_30410

10. mandelamide hydrolase, EC 3.5.1.86
   (R)-Mandelamide + H2O → (R)-Mandelate + NH3  (cytosol)
   Genes: psil:PMA3_26265

11. anthranilyl-CoA,NADH:oxygen oxidoreductase (de-aromatizing), EC 1.14.13.40
   Anthranilyl-CoA + 2 NADPH + O2 + 2 H+ → 2-Amino-5-oxo-cyclohex-1-enecarboxy-CoA + H2O + 2 NADP  (cytosol)
   Genes: rha:RHA1_ro00482

12. anthranilyl-CoA,NADH:oxygen oxidoreductase (de-aromatizing), EC 1.14.13.40
   2 NADH + O2 + 2 H+ + Anthranilyl-CoA → 2-Amino-5-oxo-cyclohex-1-enecarboxy-CoA + H2O + 2 NAD  (cytosol)
   Genes: rha:RHA1_ro00482

13. vanillin:NAD oxidoreductase, EC 1.2.1.67
   H2O + NAD + Vanillin ⇌ NADH + 2 H+ + Vanillate  (cytosol)
   Genes: pstg:E8M01_18255 or phr:C6569_00880

14. vanillate:oxygen oxidoreductase (demethylating), EC 1.14.13.82
   Vanillate + NADH + O2 + H+ → H2O + NAD + Formaldehyde + Protocatechuate  (cytosol)
   Genes: hel:HELO_3941 or lcp:LC55x_5412 or chiz:HQ393_14170 or masw:AM586_11620 or csa:Csal_0343

15. 4-nitrophenol,NADH:oxygen oxidoreductase (2-hydroxylating), EC 1.14.13.29
   PNP + NADH + O2 + H+ ⇌ 4-Nitrocatechol + H2O + NAD  (cytosol)
   Genes: cwo:Cwoe_0945

16. 3-O-Methylgallate:oxygen 4,5-oxidoreductase (decyclizing), EC 1.13.11.8
   3-O-Methylgallate + O2 → H+ + Methanol + 2-Pyrone-4,6-dicarboxylate  (cytosol)
   Genes: avn:Avin_42210

17. Gallate:Oxygen Oxidoreductase, EC 1.13.11.57
   O2 + Gallate → 2 H+ + 4-Oxalomesaconate  (cytosol)
   Genes: avn:Avin_42210

Subsystem: Aminobenzoate degradation